One subsystem of Burkholderia.gladioli_2_model (LanCong07/maize), a genome-scale metabolic model of Burkholderia gladioli: 4 reactions and 2 genes.
The model file names no subsystems; reactions are grouped by the subsystem or pathway that their identifiers have in BiGG, VMH, KEGG or MetaCyc, so a group may be only a fragment of its pathway.

1. CTP synthase (glutamine), EC 6.3.4.2
   ATP + L-Glutamine + H2O + UTP -> ADP + CTP + L-Glutamate + 2 H+ + Phosphate  (cytosol)
   Genes: bin1_SPAdes_re_assembly_contigs_fa_13

2. Dihydoorotic acid dehydrogenase (quinone8)
   (S)-Dihydroorotate + Ubiquinone-8 -> Orotate + Ubiquinol-8  (cytosol)
   Genes: bin1_SPAdes_re_assembly_contigs_fa_84

3. Dihydroorotic acid (menaquinone-8)
   (S)-Dihydroorotate + Menaquinone 8 -> Menaquinol 8 + Orotate  (cytosol)
   Genes: bin1_SPAdes_re_assembly_contigs_fa_84

4. Fumarate dependent DHORD, EC 1.3.98.1
   (S)-Dihydroorotate + Fumarate -> Orotate + Succinate  (cytosol)
   Genes: bin1_SPAdes_re_assembly_contigs_fa_84

Genes: bin1_SPAdes_re_assembly_contigs_fa_13, bin1_SPAdes_re_assembly_contigs_fa_84

Subsystem: Purine and Pyrimidine Biosynthesis